L_lactis_310 (DriesClose/Validation-PaRMMoSaHN): L-tyrosine biosynthesis II
Organism: an organism or community that the file does not name
3 reactions and 3 genes.

reaction | equation | compartment | EC | gene rule | PMID
rxn01256_c0: Chorismate pyruvatemutase | Chorismate → Prephenate | cytosol | 5.4.99.5 | MAHDIM_09910 | -
rxn01270_c0: L-arogenate:2-oxoglutarate aminotransferase | Oxaloacetate + Pretyrosine ⇌ L-Aspartate + Prephenate | cytosol | 2.6.1.78 | MAHDIM_00625 or MAHDIM_10410 | -
rxn05036_c0: L-arogenate:2-oxoglutarate aminotransferase | 2-Oxoglutarate + Pretyrosine ⇌ L-Glutamate + Prephenate | cytosol | 2.6.1.79 | MAHDIM_00625 or MAHDIM_10410 | -